MUC-GLYCAN DEG in an organism or community that the file does not name
Subsystem of GCA_000026225.1 (dienerlab/2026_strain_course), a genome-scale metabolic model of an organism or community that the file does not name. It holds 22 reactions and 6 genes.

reaction | equation | compartment | EC | gene rule | PMID
chitobiose N-acetylglucosaminohydrolase | H2O + Chitobiose -> 2 N-Acetyl-D-glucosamine | cytosol | 3.2.1.52 | CU928158_2_1722 | -
glycosyl hydrolase family 35 protein | H2O + Lactose-6-phosphate -> Phosphate + LACT | cytosol | 3.2.1.23 | CU928158_2_2524 or CU928158_2_2697 or CU928158_2_333 or CU928158_2_3743 or CU928158_2_3802 | -
Lactose galactohydrolase | H2O + LACT -> D-Glucose + Galactose | cytosol | 3.2.1.108 | CU928158_2_2524 or CU928158_2_2697 or CU928158_2_333 or CU928158_2_3743 or CU928158_2_3802 | -
Lactose galactohydrolase | H2O + LACT -> Galactose + ALPHA-D-GLUCOSE | cytosol | 3.2.1.108 | CU928158_2_2524 or CU928158_2_2697 or CU928158_2_333 or CU928158_2_3743 or CU928158_2_3802 | -
Trihexosylceramide N-acetylhexosaminohydrolase | H2O + Globoside -> N-Acetyl-D-chondrosamine + Trihexosylceramide | cytosol | 3.2.1.52 | CU928158_2_1722 | -
3-Ketolactose galactohydrolase | H2O + 3-Ketolactose -> beta-D-Glucose + 3-Keto-beta-D-galactose | cytosol | 3.2.1.23 | CU928158_2_2524 or CU928158_2_2697 or CU928158_2_333 or CU928158_2_3743 or CU928158_2_3802 | -
Gal-beta1->3GalNAc-beta1->4Gal-beta1->4Glc-beta1->1'Cer galactohydrolase | H2O + GA1 -> Galactose + GA2 | cytosol | 3.2.1.23 | CU928158_2_2524 or CU928158_2_2697 or CU928158_2_333 or CU928158_2_3743 or CU928158_2_3802 | -
beta-D-Galactosyl-1,4-beta-D-glucosylceramide N-acetylhexosaminohydrolase | H2O + GA2 -> LacCer + N-Acetyl-D-chondrosamine | cytosol | 3.2.1.52 | CU928158_2_1722 | -
beta-D-Galactosyl-1,4-beta-D-glucosylceramide galactohydrolase | H2O + LacCer -> beta D-Galactose + Glucocerebroside | cytosol | 3.2.1.23 | CU928158_2_2524 or CU928158_2_2697 or CU928158_2_333 or CU928158_2_3743 or CU928158_2_3802 | -
beta-D-Galactosyl-1,4-beta-D-glucosylceramide galactohydrolase | H2O + LacCer -> Galactose + Glucocerebroside | cytosol | 3.2.1.23 | CU928158_2_2524 or CU928158_2_2697 or CU928158_2_333 or CU928158_2_3743 or CU928158_2_3802 | -
R06099 | H2O + LacCer -> Glucocerebroside + alpha-D-Galactose | cytosol | 3.2.1.23 | CU928158_2_2524 or CU928158_2_2697 or CU928158_2_333 or CU928158_2_3743 or CU928158_2_3802 | -
beta-D-Galactosyl-1,4-beta-D-glucosylceramide N-acetylhexosaminohydrolase | H2O + GA2 -> LacCer + N-Acetyl-beta-D-galactosamine | cytosol | 3.2.1.52 | CU928158_2_1722 | -
glycosyl hydrolase family 35 protein | H2O + GM1 <-> GM2 + Galactose | cytosol | 3.2.1.23 | CU928158_2_2524 or CU928158_2_2697 or CU928158_2_333 or CU928158_2_3743 or CU928158_2_3802 | -
N-Acetyl-D-galactosaminyl-(N-acetylneuraminyl)-D-galactosyl-D- glucosylceramide N-acetylhexosaminohydrolase | H2O + GM2 -> N-Acetyl-D-chondrosamine + GM3 | cytosol | 3.2.1.52 | CU928158_2_1722 | -
N-Acetyl-D-galactosaminyl-(N-acetylneuraminyl)-D-galactosyl-D- glucosylceramide N-acetylhexosaminohydrolase | H2O + GM2 -> GM3 + N-Acetyl-beta-D-galactosamine | cytosol | 3.2.1.52 | CU928158_2_1722 | -
D-Galactosyl-N-acetyl-D-galactosaminyl-(N-acetylneuraminyl)-D- galactosyl-D-glucosylceramide galactohydrolase | H2O + GM1 -> Galactose + GM2 | cytosol | 3.2.1.23 | CU928158_2_2524 or CU928158_2_2697 or CU928158_2_333 or CU928158_2_3743 or CU928158_2_3802 | -
chitobiose N-acetylglucosaminohydrolase | H2O + Chitobiose -> 2 N-Acetyl-beta-D-glucosamine | cytosol | 3.2.1.52 | CU928158_2_1722 | -
Trihexosylceramide N-acetylhexosaminohydrolase | H2O + Globoside -> Trihexosylceramide + N-Acetyl-beta-D-galactosamine | cytosol | 3.2.1.52 | CU928158_2_1722 | -
D-Galactosyl-N-acetyl-D-galactosaminyl-(N-acetylneuraminyl)-D- galactosyl-D-glucosylceramide galactohydrolase | H2O + GM1 -> beta D-Galactose + GM2 | cytosol | 3.2.1.23 | CU928158_2_2524 or CU928158_2_2697 or CU928158_2_333 or CU928158_2_3743 or CU928158_2_3802 | -
D-Galactosyl-N-acetyl-D-galactosaminyl-(N-acetylneuraminyl)-D- galactosyl-D-glucosylceramide galactohydrolase | H2O + GM1 -> GM2 + alpha-D-Galactose | cytosol | 3.2.1.23 | CU928158_2_2524 or CU928158_2_2697 or CU928158_2_333 or CU928158_2_3743 or CU928158_2_3802 | -
Gal-beta1->3GalNAc-beta1->4Gal-beta1->4Glc-beta1->1'Cer galactohydrolase | H2O + GA1 -> beta D-Galactose + GA2 | cytosol | 3.2.1.23 | CU928158_2_2524 or CU928158_2_2697 or CU928158_2_333 or CU928158_2_3743 or CU928158_2_3802 | -
Gal-beta1->3GalNAc-beta1->4Gal-beta1->4Glc-beta1->1'Cer galactohydrolase | H2O + GA1 -> GA2 + alpha-D-Galactose | cytosol | 3.2.1.23 | CU928158_2_2524 or CU928158_2_2697 or CU928158_2_333 or CU928158_2_3743 or CU928158_2_3802 | -